Lysine metabolism in Enterococcus faecalis ATCC 29212
Subsystem of Enterococcus faecalis ATCC 29212 (maitevs/proyecto_redes), a genome-scale metabolic model of Enterococcus faecalis ATCC 29212. It holds 7 reactions and 13 genes.
The model file names no subsystems; reactions are grouped by the subsystem or pathway that their identifiers have in BiGG, VMH, KEGG or MetaCyc, so a group may be only a fragment of its pathway.

1. N-acetyl-L,L-diaminopimelate deacetylase irreversible
   H2O + N6-Acetyl-LL-2,6-diaminoheptanedioate -> LL-2,6-Diaminoheptanedioate + Acetate  (cytosol)
   Genes: 1201292.3.2914_17.peg or 1201292.3.3143_17.peg

2. Lysine biosynthesis AAA pathway 2/AcetylCoA to Lysine
   NADPH + N2-Acetyl-L-aminoadipyl-delta-phosphate + H+ -> NADP+ + phosphate + N2-Acetyl-L-aminoadipate semialdehyde  (cytosol)
   Genes: WP_010713505.1 or BQ6123_RS00675

3. N2-(D-1-carboxylethyl)-L-lysine:NADP+ oxidoreductase (L-lysine-forming)
   H2O + Lysopine + NADP+ <-> H+ + L-lysine + NADPH + Pyruvate  (cytosol)
   Genes: BQ6123_RS09415 or WP_002362189.1 or BQ6123_RS05265 or WP_002355848.1

4. 4-hydroxy-tetrahydrodipicolinate synthase
   L-Aspartate 4-semialdehyde + Pyruvate <-> 4-hydroxy-tetrahydrodipicolinate + H2O + H+  (cytosol)
   Genes: 1201292.3.14.peg

5. 4-hydroxy-tetrahydrodipicolinate reductase
   4-hydroxy-tetrahydrodipicolinate + H+ + NADH <-> H2O + NAD+ + 2,3,4,5-Tetrahydrodipicolinate  (cytosol)
   Genes: 1201292.3.353.peg

6. L,L-diaminopimelate aminotransferase (irreversible)
   L-glutamate + H+ + H2O + 2,3,4,5-Tetrahydrodipicolinate -> LL-2,6-Diaminoheptanedioate + 2-Oxoglutarate  (cytosol)
   Genes: 1201292.3.63.peg or 1201292.3.64.peg

7. Acetyl-L,L-diaminopimelate aminotransferase
   2-Oxoglutarate + N6-Acetyl-LL-2,6-diaminoheptanedioate <-> N-Acetyl-L-2-amino-6-oxopimelate + L-glutamate  (cytosol)
   Genes: 1201292.3.62.peg

Genes: 1201292.3.62.peg, 1201292.3.63.peg, 1201292.3.64.peg, 1201292.3.2914_17.peg, 1201292.3.3143_17.peg, WP_010713505.1, BQ6123_RS00675, 1201292.3.353.peg, 1201292.3.14.peg, BQ6123_RS09415, WP_002362189.1, BQ6123_RS05265, WP_002355848.1